Metabolic pathways - Thermococcus sp. AM4 (part 3 of 3)
KEGG pathway tha01100
Organism: Thermococcus sp. AM4 (Prokaryotes > Archaea > Methanobacteriota > Thermococcus)
Genes are placed on KEGG's reference pathway by orthology. The organism may not use every step.

Further reactions:
* L-Glutamate <=> L-Glutamine. L-Glutamine + H2O <=> L-Glutamate + Ammonia (R00256, EC 3.5.1.2). Catalysed by phosphoribosylformylglycinamidine synthase subunit PurQ / glutaminase: TAM4_978.
* 2-Oxoglutarate <=> L-Glutamate. 2 L-Glutamate + NADP+ <=> L-Glutamine + 2-Oxoglutarate + NADPH + H+ (R00114, EC 1.4.1.13). Catalysed by glutamate synthase (NADPH) small chain: TAM4_1090, TAM4_594, TAM4_608, TAM4_859.
* 2-Oxoglutarate <=> L-Glutamate. L-Glutamate + NAD+ + H2O <=> 2-Oxoglutarate + Ammonia + NADH + H+ (R00243, EC 1.4.1.3). Catalysed by glutamate dehydrogenase (NAD(P)+): TAM4_369.
* (4R)-4-Hydroxy-2-oxoglutarate <=> L-erythro-4-Hydroxyglutamate. L-erythro-4-Hydroxyglutamate + 2-Oxoglutarate <=> (4R)-4-Hydroxy-2-oxoglutarate + L-Glutamate (R05052, EC 2.6.1.1). Catalysed by aspartate aminotransferase: TAM4_36.
* Glycine <=> L-2-Amino-3-oxobutanoic acid. Acetyl-CoA + Glycine <=> CoA + L-2-Amino-3-oxobutanoic acid (R00371, EC 2.3.1.29). Catalysed by glycine C-acetyltransferase: TAM4_365.
* L-Threonine <=> L-2-Amino-3-oxobutanoic acid. L-Threonine + NAD+ <=> L-2-Amino-3-oxobutanoic acid + NADH + H+ (R01465, EC 1.1.1.103). Catalysed by threonine 3-dehydrogenase: TAM4_1945.
* Ammonia <=> Carbamoyl phosphate. ATP + Ammonia + HCO3- <=> ADP + Carbamoyl phosphate + H2O (R00150, EC 2.7.2.2). Catalysed by carbamate kinase: TAM4_1238.
* L-Aspartate <=> D-Aspartate (R00491, EC 5.1.1.13). Catalysed by aspartate racemase: TAM4_2057.
* Acetate <=> Acetyl-CoA. ATP + Acetate + CoA <=> ADP + Acetyl-CoA + Orthophosphate (R00229, EC 6.2.1.13). Catalysed by acetate---CoA ligase (ADP-forming) subunit alpha: TAM4_1034, TAM4_1433, TAM4_1967, TAM4_531; acetate---CoA ligase (ADP-forming) subunit beta: TAM4_2077, TAM4_583.
* Acetate <=> Acetyl adenylate. ATP + Acetate <=> Diphosphate + Acetyl adenylate (R00316, EC 6.2.1.1). Catalysed by acetyl-CoA synthetase: TAM4_1436.
* Acetyl adenylate <=> Acetyl-CoA. Acetyl adenylate + CoA <=> AMP + Acetyl-CoA (R00236, EC 6.2.1.1). Catalysed by acetyl-CoA synthetase: TAM4_1436.
* alpha-D-Ribose 1,2-cyclic phosphate 5-phosphate <=> D-Ribose 1,5-bisphosphate. alpha-D-Ribose 1,2-cyclic phosphate 5-phosphate + H2O <=> D-Ribose 1,5-bisphosphate (R10205, EC 3.1.4.55). Catalysed by phosphoribosyl 1,2-cyclic phosphate phosphodiesterase: TAM4_2014.
* Acetyl phosphate <=> Acetate. Acetyl phosphate + H2O <=> Acetate + Orthophosphate (R00317, EC 3.6.1.7). Catalysed by acylphosphatase: TAM4_1231.
* L-Cysteate <=> 3-Sulfopyruvate. L-Cysteate + 2-Oxoglutarate <=> 3-Sulfopyruvate + L-Glutamate (R02433, EC 2.6.1.1). Catalysed by aspartate aminotransferase: TAM4_36.
* 3-Sulfinylpyruvate <=> 3-Sulfino-L-alanine. 3-Sulfino-L-alanine + 2-Oxoglutarate <=> 3-Sulfinylpyruvate + L-Glutamate (R02619, EC 2.6.1.1). Catalysed by aspartate aminotransferase: TAM4_36.
* 3-Sulfino-L-alanine <=> Sulfur dioxide. 3-Sulfino-L-alanine <=> L-Alanine + Sulfur dioxide (R00863, EC 4.1.1.12). Catalysed by aspartate 4-decarboxylase: TAM4_1721.
* Mercaptopyruvate <=> L-Cysteine. L-Cysteine + 2-Oxoglutarate <=> Mercaptopyruvate + Glutamate (R00896, EC 2.6.1.1). Catalysed by aspartate aminotransferase: TAM4_36.
* Phosphoenolpyruvate <=> Pyruvate. Nucleoside triphosphate + Pyruvate <=> NDP + Phosphoenolpyruvate (R02320, EC 2.7.1.40). Catalysed by pyruvate kinase: TAM4_1686.
* Oxaloacetate <=> L-Aspartate. L-Aspartate + H2O + Oxygen <=> Oxaloacetate + Ammonia + Hydrogen peroxide (R00357, EC 1.4.3.16). Catalysed by L-aspartate oxidase: TAM4_544.
* Oxaloacetate <=> Pyruvate. Oxaloacetate + 2 Sodium cation <=> Pyruvate + CO2 + 2 Sodium cation (R12212, EC 7.2.4.2). Catalysed by carboxybiotin decarboxylase: TAM4_214.
* Glyoxylate <=> Glycolate. Glycolate + NAD+ <=> Glyoxylate + NADH + H+ (R00717, EC 1.1.1.26). Catalysed by glyoxylate reductase: TAM4_137, TAM4_909.
* D-Glutamate <=> D-Glutamine. D-Glutamine + H2O <=> D-Glutamate + Ammonia (R01579, EC 3.5.1.2). Catalysed by phosphoribosylformylglycinamidine synthase subunit PurQ / glutaminase: TAM4_978.
* 5'-Methylthioadenosine <=> 5'-S-Methyl-5'-thioinosine. 5'-Methylthioadenosine + H2O <=> 5'-S-Methyl-5'-thioinosine + Ammonia (R09660, EC 3.5.4.31). Catalysed by 5-methylthioadenosine/S-adenosylhomocysteine deaminase: TAM4_1160, TAM4_634.
* GDP <=> GTP. GTP + Pyruvate <=> GDP + Phosphoenolpyruvate (R00430, EC 2.7.1.40). Catalysed by pyruvate kinase: TAM4_1686.
* GTP <=> 3',5'-Cyclic GMP. GTP <=> 3',5'-Cyclic GMP + Diphosphate (R00434, EC 4.6.1.1). Catalysed by adenylate cyclase, class 2: TAM4_1962, TAM4_820.
* Xanthosine 5'-phosphate <=> Xanthosine. Xanthosine 5'-phosphate + H2O <=> Xanthosine + Orthophosphate (R02719, EC 3.1.3.5). Catalysed by 5'/3'-nucleotidase: TAM4_1948.
* dGTP <=> dGMP. dGTP + H2O <=> dGMP + Diphosphate (R01855, EC 3.6.1.-). Catalysed by XTP/dITP diphosphohydrolase: TAM4_1385.
* Deoxyguanosine <=> dGMP. dGMP + H2O <=> Deoxyguanosine + Orthophosphate (R01968, EC 3.1.3.5). Catalysed by 5'/3'-nucleotidase: TAM4_1948.
* GTP <=> 7,8-Dihydroneopterin 2',3'-cyclic phosphate. GTP + H2O <=> 7,8-Dihydroneopterin 2',3'-cyclic phosphate + Formate + Diphosphate (R10348, EC 3.5.4.39). Catalysed by GTP cyclohydrolase IV: TAM4_1572.
* Dihydroneopterin phosphate <=> 6-(Hydroxymethyl)-7,8-dihydropterin. Dihydroneopterin phosphate <=> 6-(Hydroxymethyl)-7,8-dihydropterin + Glycolaldehyde phosphate (R11718, EC 4.1.2.59). Catalysed by dihydroneopterin phosphate aldolase: TAM4_2194.
* GTP <=> dGTP. GTP + Formate <=> dGTP + CO2 + H2O (R11633, EC 1.1.98.6). Catalysed by ribonucleoside-triphosphate reductase (formate): TAM4_1111.
* Adenylyl sulfate <=> P1,P4-Bis(5'-adenosyl)tetraphosphate. Adenylyl sulfate + ATP <=> Sulfate + P1,P4-Bis(5'-adenosyl)tetraphosphate (R01618, EC 2.7.7.53). Catalysed by ATP adenylyltransferase: TAM4_325, TAM4_658.
* P1,P4-Bis(5'-adenosyl)tetraphosphate <=> ADP. ADP + ATP <=> Orthophosphate + P1,P4-Bis(5'-adenosyl)tetraphosphate (R00126, EC 2.7.7.53). Catalysed by ATP adenylyltransferase: TAM4_325, TAM4_658.
* ATP <=> 3',5'-Cyclic AMP. ATP <=> 3',5'-Cyclic AMP + Diphosphate (R00089, EC 4.6.1.1). Catalysed by adenylate cyclase, class 2: TAM4_1962, TAM4_820.
* dATP <=> dADP. dATP + Pyruvate <=> dADP + Phosphoenolpyruvate (R01138, EC 2.7.1.40). Catalysed by pyruvate kinase: TAM4_1686.
* dADP <=> dAMP. ATP + dAMP <=> ADP + dADP (R01547, EC 2.7.4.3). Catalysed by adenylate kinase: TAM4_144, TAM4_148, TAM4_927; adenylate kinase: TAM4_1872.
* dAMP <=> Deoxyadenosine. dAMP + H2O <=> Deoxyadenosine + Orthophosphate (R02088, EC 3.1.3.5). Catalysed by 5'/3'-nucleotidase: TAM4_1948.
* ATP <=> dATP. ATP + Formate <=> dATP + CO2 + H2O (R11634, EC 1.1.98.6). Catalysed by ribonucleoside-triphosphate reductase (formate): TAM4_1111.
* Hydrogen sulfide <=> Sulfur. Hydrogen sulfide + NAD+ <=> Sulfur + NADH + H+ (R10419, EC 1.8.1.18). Catalysed by CoA-dependent NAD(P)H sulfur oxidoreductase: TAM4_984.
* Hydrogen sulfide <=> Sulfur. Hydrogen sulfide + NADP+ <=> Sulfur + NADPH + H+ (R10438, EC 1.8.1.18). Catalysed by CoA-dependent NAD(P)H sulfur oxidoreductase: TAM4_984.
* Cob(I)yrinate a,c diamide <=> Adenosyl cobyrinate a,c diamide. Cob(I)yrinate a,c diamide + ATP <=> Adenosyl cobyrinate a,c diamide + Triphosphate (R05220, EC 2.5.1.17). Catalysed by cob(I)alamin adenosyltransferase: TAM4_1930; cob(I)alamin adenosyltransferase: TAM4_1246.
* 2-Oxobutanoate <=> Propanoyl-CoA. 2 Oxidized ferredoxin + 2-Oxobutanoate + CoA <=> 2 Reduced ferredoxin + Propanoyl-CoA + CO2 + 2 H+ (R01199, EC 1.2.7.1). Catalysed by pyruvate ferredoxin oxidoreductase alpha subunit: TAM4_1335; pyruvate ferredoxin oxidoreductase beta subunit: TAM4_1386; pyruvate ferredoxin oxidoreductase delta subunit: TAM4_1397; 2-oxoisovalerate/pyruvate ferredoxin oxidoreductase gamma subunit: TAM4_1107.
* (S)-3-Methyl-2-oxopentanoic acid <=> (S)-2-Methylbutanoyl-CoA. (S)-3-Methyl-2-oxopentanoic acid + CoA + 2 Oxidized ferredoxin <=> (S)-2-Methylbutanoyl-CoA + CO2 + 2 Reduced ferredoxin + H+ (R08567, EC 1.2.7.7). Catalysed by 2-oxoisovalerate ferredoxin oxidoreductase alpha subunit: TAM4_1460; 2-oxoisovalerate ferredoxin oxidoreductase beta subunit: TAM4_1398; 2-oxoisovalerate ferredoxin oxidoreductase delta subunit: TAM4_1406; 2-oxoisovalerate/pyruvate ferredoxin oxidoreductase gamma subunit: TAM4_1107.
* D-Fructose 1-phosphate <=> Glycerone phosphate. D-Fructose 1-phosphate <=> Glycerone phosphate + D-Glyceraldehyde (R02568, EC 4.1.2.13). Catalysed by fructose 1,6-bisphosphate aldolase/phosphatase: TAM4_1210; fructose-bisphosphate aldolase, class I: TAM4_1624.
* beta-D-Glucose <=> beta-D-Glucose 6-phosphate. beta-D-Glucose + ADP <=> beta-D-Glucose 6-phosphate + AMP (R09086, EC 2.7.1.147). Catalysed by ADP-dependent phosphofructokinase/glucokinase: TAM4_1728, TAM4_738.
* CTP <=> CMP. CTP + H2O <=> CMP + Diphosphate (R00515, EC 3.6.1.-). Catalysed by nucleoside triphosphate pyrophosphatase: TAM4_57.
* CMP <=> Cytidine. CMP + H2O <=> Cytidine + Orthophosphate (R00511, EC 3.1.3.5). Catalysed by 5'/3'-nucleotidase: TAM4_1948.
* CMP <=> Cytidine. ATP + Cytidine <=> ADP + CMP (R00513, EC 2.7.1.213). Catalysed by cytidine kinase: TAM4_1366.
* CDP <=> CMP. ATP + CMP <=> ADP + CDP (R00512, EC 2.7.4.25). Catalysed by CMP/dCMP kinase: TAM4_366.
* dCTP <=> dUTP. dCTP + H2O <=> dUTP + Ammonia (R02325, EC 3.5.4.13). Catalysed by dCTP deaminase: TAM4_742.
* dUDP <=> dUMP. ATP + dUMP <=> ADP + dUDP (R02098, EC 2.7.4.9). Catalysed by dTMP kinase: TAM4_1803.
* dUMP <=> dCMP. dCMP + H2O <=> dUMP + Ammonia (R01663, EC 3.5.4.12). Catalysed by dCMP deaminase: TAM4_2346.
* dUTP <=> UTP. UTP + Formate <=> dUTP + CO2 + H2O (R11635, EC 1.1.98.6). Catalysed by ribonucleoside-triphosphate reductase (formate): TAM4_1111.
* CTP <=> dCTP. CTP + Formate <=> dCTP + CO2 + H2O (R11636, EC 1.1.98.6). Catalysed by ribonucleoside-triphosphate reductase (formate): TAM4_1111.
* Glutaconyl-1-CoA <=> Crotonoyl-CoA. Glutaconyl-1-CoA <=> Crotonoyl-CoA + CO2 (R03028, EC 1.3.8.6, 7.2.4.5). Catalysed by carboxybiotin decarboxylase: TAM4_214.
* L-Serine <=> 5,10-Methylenetetrahydromethanopterin. L-Serine + 5,6,7,8-Tetrahydromethanopterin <=> 5,10-Methylenetetrahydromethanopterin + Glycine + H2O (R09099, EC 2.1.2.1). Catalysed by glycine hydroxymethyltransferase: TAM4_1931.
* Hydroxyproline <=> L-1-Pyrroline-3-hydroxy-5-carboxylate. Hydroxyproline + NAD+ <=> L-1-Pyrroline-3-hydroxy-5-carboxylate + NADH + H+ (R03291, EC 1.5.1.2). Catalysed by pyrroline-5-carboxylate reductase: TAM4_1500.
* Hydroxyproline <=> L-1-Pyrroline-3-hydroxy-5-carboxylate. Hydroxyproline + NADP+ <=> L-1-Pyrroline-3-hydroxy-5-carboxylate + NADPH + H+ (R03293, EC 1.5.1.2). Catalysed by pyrroline-5-carboxylate reductase: TAM4_1500.
* alpha-D-Ribose 1-phosphate <=> D-Ribose 5-phosphate (R01057, EC 5.4.2.2, 5.4.2.7). Catalysed by phosphomannomutase / phosphoglucomutase: TAM4_546; phosphopentomutase: TAM4_903.
* UMP <=> UTP. UTP + H2O <=> UMP + Diphosphate (R00662, EC 3.6.1.-). Catalysed by nucleoside triphosphate pyrophosphatase: TAM4_57.
* UMP <=> Uridine. UMP + H2O <=> Uridine + Orthophosphate (R00963, EC 3.1.3.5). Catalysed by 5'/3'-nucleotidase: TAM4_1948.
* UMP <=> Uracil. UMP + Diphosphate <=> Uracil + 5-Phospho-alpha-D-ribose 1-diphosphate (R00966, EC 2.4.2.9). Catalysed by uracil phosphoribosyltransferase: TAM4_1838.
* Riboflavin <=> FMN. CTP + Riboflavin <=> CDP + FMN (R08574, EC 2.7.1.161). Catalysed by riboflavin kinase, archaea type: TAM4_500.
* Thiamin diphosphate <=> Thiamin monophosphate. Thiamin diphosphate + H2O <=> Thiamin monophosphate + Orthophosphate (R00615, EC 3.6.1.15). Catalysed by nucleoside-triphosphatase: TAM4_1678.
* Thiamin diphosphate <=> Thiamin triphosphate. Thiamin diphosphate + ADP <=> Thiamin triphosphate + AMP (R11319, EC 2.7.4.3). Catalysed by adenylate kinase: TAM4_144, TAM4_148, TAM4_927.
* Inositol 1-phosphate <=> myo-Inositol. Inositol 1-phosphate + H2O <=> myo-Inositol + Orthophosphate (R01185, EC 3.1.3.25). Catalysed by myo-inositol-1(or 4)-monophosphatase: TAM4_1800.
* 2-Polyprenyl-6-methoxy-1,4-benzoquinone <=> 2-Polyprenyl-3-methyl-6-methoxy-1,4-benzoquinone. 2-Polyprenyl-6-methoxy-1,4-benzoquinone + S-Adenosyl-L-methionine <=> 2-Polyprenyl-3-methyl-6-methoxy-1,4-benzoquinone + S-Adenosyl-L-homocysteine (R08774). Catalysed by demethylmenaquinone methyltransferase / 2-methoxy-6-polyprenyl-1,4-benzoquinol methylase: TAM4_2017.
* Links Ubiquinol and Ubiquinone. 2 Ubiquinol + Oxygen + 4 H+ <=> 2 Ubiquinone + 2 H2O + 4 H+ (R11325, EC 7.1.1.7). Catalysed by cytochrome bd ubiquinol oxidase subunit I: TAM4_2000; cytochrome bd ubiquinol oxidase subunit II: TAM4_2186.
* Adenosyl cobyrinate hexaamide <=> Adenosyl cobinamide. Adenosyl cobyrinate hexaamide + (R)-1-Aminopropan-2-ol <=> Adenosyl cobinamide + H2O (R05226, EC 3.5.1.90). Catalysed by adenosylcobinamide hydrolase: TAM4_743.
* Nicotinate D-ribonucleotide <=> Nicotinate. Nicotinate D-ribonucleotide + Diphosphate + ADP + Orthophosphate <=> Nicotinate + 5-Phospho-alpha-D-ribose 1-diphosphate + ATP + H2O + H+ (R01724, EC 6.3.4.21). Catalysed by nicotinate phosphoribosyltransferase: TAM4_1083.
* Nicotinate <=> Nicotinamide. Nicotinamide + H2O <=> Nicotinate + Ammonia (R01268, EC 3.5.1.19). Catalysed by nicotinamidase/pyrazinamidase: TAM4_2355.
* Nicotinate D-ribonucleotide <=> Nicotinate D-ribonucleoside. Nicotinate D-ribonucleotide + H2O <=> Nicotinate D-ribonucleoside + Orthophosphate (R03346, EC 3.1.3.5). Catalysed by 5'/3'-nucleotidase: TAM4_1948.
* NAD+ <=> NADP+. ATP + NAD+ <=> ADP + NADP+ (R00104, EC 2.7.1.23). Catalysed by NAD+ kinase: TAM4_1412.
* NAD+ <=> Nicotinamide. NAD+ + Histone N6-acetyl-L-lysine + H2O <=> Nicotinamide + Histone-L-lysine + O-Acetyl-ADP-ribose + H+ (R10633, EC 2.3.1.286). Catalysed by NAD-dependent protein deacetylase/lipoamidase: TAM4_2143.
* NAD+ <=> Nicotinamide. NAD+ + Protein N6-acetyl-L-lysine + H2O <=> Nicotinamide + Protein lysine + O-Acetyl-ADP-ribose + H+ (R10634, EC 2.3.1.286). Catalysed by NAD-dependent protein deacetylase/lipoamidase: TAM4_2143.
* dGDP <=> dGTP. dGTP + Pyruvate <=> dGDP + Phosphoenolpyruvate (R01858, EC 2.7.1.40). Catalysed by pyruvate kinase: TAM4_1686.
* dCDP <=> dCMP. ATP + dCMP <=> ADP + dCDP (R01665, EC 2.7.4.25). Catalysed by CMP/dCMP kinase: TAM4_366.
* 4-Methyl-2-oxopentanoate <=> 3-Methylbutanoyl-CoA. 4-Methyl-2-oxopentanoate + CoA + 2 Oxidized ferredoxin <=> 3-Methylbutanoyl-CoA + CO2 + 2 Reduced ferredoxin + H+ (R08566, EC 1.2.7.7). Catalysed by 2-oxoisovalerate ferredoxin oxidoreductase alpha subunit: TAM4_1460; 2-oxoisovalerate ferredoxin oxidoreductase beta subunit: TAM4_1398; 2-oxoisovalerate ferredoxin oxidoreductase delta subunit: TAM4_1406; 2-oxoisovalerate/pyruvate ferredoxin oxidoreductase gamma subunit: TAM4_1107.
* GDP-mannose <=> 2-(alpha-D-Mannosyl)-3-phosphoglycerate. GDP-mannose + 3-Phospho-D-glycerate <=> GDP + 2-(alpha-D-Mannosyl)-3-phosphoglycerate (R05768, EC 2.4.1.217). Catalysed by mannosyl-3-phosphoglycerate synthase: TAM4_785.
* 2-(alpha-D-Mannosyl)-3-phosphoglycerate <=> 2-O-(alpha-D-Mannosyl)-D-glycerate. 2-(alpha-D-Mannosyl)-3-phosphoglycerate + H2O <=> 2-O-(alpha-D-Mannosyl)-D-glycerate + Orthophosphate (R05790, EC 3.1.3.70). Catalysed by mannosyl-3-phosphoglycerate phosphatase: TAM4_517.
* L-Alanine <=> L-Aspartate. L-Aspartate <=> L-Alanine + CO2 (R00397, EC 4.1.1.12). Catalysed by aspartate 4-decarboxylase: TAM4_1721.
* Formate <=> CO2. Formate + NAD+ <=> H+ + CO2 + NADH (R00519, EC 1.17.1.9). Catalysed by formate dehydrogenase iron-sulfur subunit: TAM4_1130.
* Formate <=> CO2. Formate + Coenzyme F420 <=> CO2 + Reduced coenzyme F420 (R10797, EC 1.17.98.3). Catalysed by formate dehydrogenase (coenzyme F420) alpha subunit: TAM4_1110.
* Indole <=> L-Tryptophan. L-Serine + Indole <=> L-Tryptophan + H2O (R00674, EC 4.2.1.20). Catalysed by tryptophan synthase beta chain: TAM4_288.
* O-Phospho-L-serine <=> L-Serine. ADP + L-Serine <=> AMP + O-Phospho-L-serine (R12342, EC 2.7.1.226). Catalysed by L-serine kinase (ADP): TAM4_25.
* Thymidine <=> dTMP. ATP + Thymidine <=> ADP + dTMP (R01567, EC 2.7.1.21). Catalysed by thymidine kinase: TAM4_772.
* dTTP <=> dTMP. dTTP + H2O <=> dTMP + Diphosphate (R11323, EC 3.6.1.-). Catalysed by nucleoside triphosphate pyrophosphatase: TAM4_57.
* Thymidine <=> dTMP. dTMP + H2O <=> Thymidine + Orthophosphate (R01569, EC 3.1.3.5). Catalysed by 5'/3'-nucleotidase: TAM4_1948.
* Biotin <=> Biotinyl-5'-AMP. ATP + Biotin <=> Diphosphate + Biotinyl-5'-AMP (R01074, EC 6.3.4.15). Catalysed by BirA family transcriptional regulator, biotin operon repressor / biotin---[acetyl-CoA-carboxylase] ligase: TAM4_1587.
* Biotinyl-5'-AMP <=> Holo-[carboxylase]. Biotinyl-5'-AMP + Apo-[carboxylase] <=> AMP + Holo-[carboxylase] (R05145, EC 6.3.4.15). Catalysed by BirA family transcriptional regulator, biotin operon repressor / biotin---[acetyl-CoA-carboxylase] ligase: TAM4_1587.
* HCO3- <=> CO2. HCO3- + H+ <=> CO2 + H2O (R10092, EC 4.2.1.1). Catalysed by carbonic anhydrase: TAM4_714.
* Starch <=> Dextrin. Starch <=> Dextrin + Maltose (R02112, EC 3.2.1.1, 3.2.1.133). Catalysed by alpha-amylase: TAM4_1203; cyclomaltodextrinase / maltogenic alpha-amylase / neopullulanase: TAM4_1607, TAM4_475.
* Cyclomaltodextrin <=> Maltodextrin. Cyclomaltodextrin + H2O <=> Maltodextrin (R03122, EC 3.2.1.54). Catalysed by cyclomaltodextrinase / maltogenic alpha-amylase / neopullulanase: TAM4_1607, TAM4_475.
* Maltodextrin <=> Maltose. Maltodextrin + H2O <=> Maltose (R11262, EC 3.2.1.1, 3.2.1.133). Catalysed by alpha-amylase: TAM4_1203; cyclomaltodextrinase / maltogenic alpha-amylase / neopullulanase: TAM4_1607, TAM4_475.
* Maltose <=> D-Glucose. Amylose + n D-Glucose <=> n Maltose (R05196, EC 2.4.1.25). Catalysed by 4-alpha-glucanotransferase: TAM4_15.
* S-Adenosyl-L-homocysteine <=> S-Inosyl-L-homocysteine. S-Adenosyl-L-homocysteine + H2O <=> S-Inosyl-L-homocysteine + Ammonia (R00193, EC 3.5.4.28). Catalysed by 5-methylthioadenosine/S-adenosylhomocysteine deaminase: TAM4_1160, TAM4_634.
* Reduced FMN <=> Prenylated FMNH2. Dimethylallyl phosphate + Reduced FMN <=> Prenylated FMNH2 + Orthophosphate (R11225, EC 2.5.1.129). Catalysed by flavin prenyltransferase: TAM4_2025.
* Molybdoenzyme molybdenum cofactor <=> Guanylyl molybdenum cofactor. Molybdoenzyme molybdenum cofactor + GTP <=> Guanylyl molybdenum cofactor + Diphosphate (R11581, EC 2.7.7.77). Catalysed by molybdenum cofactor guanylyltransferase: TAM4_1391.
* 5-Oxoproline <=> L-Glutamate. ATP + 5-Oxoproline + 2 H2O <=> ADP + Orthophosphate + L-Glutamate (R00251, EC 3.5.2.9). Catalysed by 5-oxoprolinase (ATP-hydrolysing) subunit A: TAM4_1917.
* Propanoate <=> Propanoyl-CoA. ATP + Propanoate + CoA <=> ADP + Orthophosphate + Propanoyl-CoA (R00920, EC 6.2.1.13). Catalysed by acetate---CoA ligase (ADP-forming) subunit alpha: TAM4_1034, TAM4_1433, TAM4_1967, TAM4_531; acetate---CoA ligase (ADP-forming) subunit beta: TAM4_2077, TAM4_583.
* Propanoate <=> Propanoyl-CoA. ATP + Propanoate + CoA <=> AMP + Diphosphate + Propanoyl-CoA (R00925, EC 6.2.1.1). Catalysed by acetyl-CoA synthetase: TAM4_1436.
* myo-Inositol 4-phosphate <=> myo-Inositol. myo-Inositol 4-phosphate + H2O <=> myo-Inositol + Orthophosphate (R01186, EC 3.1.3.25). Catalysed by myo-inositol-1(or 4)-monophosphatase: TAM4_1800.
* 1D-myo-Inositol 3-phosphate <=> CDP-1L-myo-inositol. CTP + 1D-myo-Inositol 3-phosphate <=> Diphosphate + CDP-1L-myo-inositol (R09669, EC 2.7.7.74). Catalysed by 1L-myo-inositol 1-phosphate cytidylyltransferase / CDP-L-myo-inositol myo-inositolphosphotransferase: TAM4_5.
* CDP-1L-myo-inositol <=> Bis(1L-myo-inositol)-3,1'-phosphate 1-phosphate. CDP-1L-myo-inositol + 1D-myo-Inositol 3-phosphate <=> CMP + Bis(1L-myo-inositol)-3,1'-phosphate 1-phosphate (R09670, EC 2.7.8.34). Catalysed by 1L-myo-inositol 1-phosphate cytidylyltransferase / CDP-L-myo-inositol myo-inositolphosphotransferase: TAM4_5.
* N1-(3-Aminopropyl)agmatine <=> Spermidine. N1-(3-Aminopropyl)agmatine + H2O <=> Spermidine + Urea (R10347, EC 3.5.3.24). Catalysed by N1-aminopropylagmatine ureohydrolase: TAM4_548.
* Creatinine <=> Creatine. Creatinine + H2O <=> Creatine (R01884, EC 3.5.2.10). Catalysed by creatinine amidohydrolase: TAM4_898.
* Lactose <=> alpha-D-Glucose + D-Galactose. Lactose + H2O <=> alpha-D-Glucose + D-Galactose (R01678, EC 3.2.1.23). Catalysed by beta-galactosidase: TAM4_902.
* sn-Glycerol 3-phosphate <=> Glycerol. ATP + Glycerol <=> ADP + sn-Glycerol 3-phosphate (R00847, EC 2.7.1.30). Catalysed by glycerol kinase: TAM4_90.
* sn-Glycerol 3-phosphate <=> Glycerone phosphate. sn-Glycerol 3-phosphate + FAD <=> Glycerone phosphate + FADH2 (R00848, EC 1.1.5.3). Catalysed by glycerol-3-phosphate dehydrogenase: TAM4_83.
* [Glycine cleavage system H]-N6-octanoyl-L-lysine <=> Dihydrolipoylprotein (R12691). Catalysed by lipoyl synthase: TAM4_1267; lipoyl synthase: TAM4_1759.
* 1-Aminocyclopropane-1-carboxylate <=> 2-Oxobutanoate. 1-Aminocyclopropane-1-carboxylate + H2O <=> 2-Oxobutanoate + Ammonia (R00997, EC 3.5.99.7). Catalysed by 1-aminocyclopropane-1-carboxylate deaminase: TAM4_1367.
* D-Glucose 6-phosphate <=> D-Fructose 6-phosphate (R00771, EC 5.3.1.9). Catalysed by glucose-6-phosphate isomerase, archaeal: TAM4_2347.
* D-Glucose 6-phosphate <=> 1D-myo-Inositol 3-phosphate (R07324, EC 5.5.1.4). Catalysed by myo-inositol-1-phosphate synthase: TAM4_329.
* Lactosylceramide <=> Glucosylceramide. Lactosylceramide + H2O <=> Glucosylceramide + D-Galactose (R03355, EC 3.2.1.23). Catalysed by beta-galactosidase: TAM4_902.
* L-Fuculose 1-phosphate <=> Glycerone phosphate. L-Fuculose 1-phosphate <=> Glycerone phosphate + (S)-Lactaldehyde (R02262, EC 4.1.2.17). Catalysed by L-fuculose-phosphate aldolase: TAM4_1329.
* L-Asparagine <=> L-Aspartate. L-Asparagine + H2O <=> L-Aspartate + Ammonia (R00485, EC 3.5.1.1). Catalysed by L-asparaginase: TAM4_1473; L-asparaginase / beta-aspartyl-peptidase: TAM4_1476.
* L-Asparagine <=> L-Aspartate. ATP + L-Aspartate + L-Glutamine + H2O <=> AMP + Diphosphate + L-Asparagine + L-Glutamate (R00578, EC 6.3.5.4). Catalysed by asparagine synthase (glutamine-hydrolysing): TAM4_312.
* ITP <=> IMP. ITP + H2O <=> IMP + Diphosphate (R00720, EC 3.6.1.66). Catalysed by XTP/dITP diphosphohydrolase: TAM4_1385.
* ITP <=> IDP. ATP + IDP <=> ADP + ITP (R00722, EC 2.7.4.6). Catalysed by nucleoside-diphosphate kinase: TAM4_303.
* Dolichyl phosphate D-mannose <=> GDP-mannose + Dolichyl phosphate. GDP-mannose + Dolichyl phosphate <=> GDP + Dolichyl phosphate D-mannose (R01009, EC 2.4.1.83). Catalysed by dolichol-phosphate mannosyltransferase: TAM4_1503.
* Cob(I)alamin <=> Cobamide coenzyme. ATP + Cob(I)alamin <=> Triphosphate + Cobamide coenzyme (R01492, EC 2.5.1.17). Catalysed by cob(I)alamin adenosyltransferase: TAM4_1930; cob(I)alamin adenosyltransferase: TAM4_1246.
* Deoxycytidine <=> dCMP. dCMP + H2O <=> Deoxycytidine + Orthophosphate (R01664, EC 3.1.3.5). Catalysed by 5'/3'-nucleotidase: TAM4_1948.
* (R)-S-Lactoylglutathione <=> (R)-Lactate. (R)-S-Lactoylglutathione + H2O <=> Glutathione + (R)-Lactate (R01736, EC 3.1.2.6). Catalysed by hydroxyacylglutathione hydrolase: TAM4_2108.
* Nicotinamide-beta-riboside <=> Nicotinamide D-ribonucleotide. Nicotinamide D-ribonucleotide + H2O <=> Nicotinamide-beta-riboside + Orthophosphate (R02323, EC 3.1.3.5). Catalysed by 5'/3'-nucleotidase: TAM4_1948.
* Nicotinamide D-ribonucleotide <=> NAD+. ATP + Nicotinamide D-ribonucleotide <=> Diphosphate + NAD+ (R00137, EC 2.7.7.1). Catalysed by nicotinamide-nucleotide adenylyltransferase: TAM4_2357.
* Deoxyuridine <=> dUMP. ATP + Deoxyuridine <=> ADP + dUMP (R02099, EC 2.7.1.21). Catalysed by thymidine kinase: TAM4_772.
* Deoxyuridine <=> dUMP. dUMP + H2O <=> Deoxyuridine + Orthophosphate (R02102, EC 3.1.3.5). Catalysed by 5'/3'-nucleotidase: TAM4_1948.
* Deoxyuridine <=> Uracil. Deoxyuridine + Orthophosphate <=> Uracil + 2-Deoxy-D-ribose 1-phosphate (R02484, EC 2.4.2.3). Catalysed by uridine phosphorylase: TAM4_1819.
* beta-D-Fructose 6-phosphate <=> alpha-D-Glucose 6-phosphate. alpha-D-Glucose 6-phosphate <=> beta-D-Fructose 6-phosphate (R02740, EC 5.3.1.9). Catalysed by glucose-6-phosphate isomerase, archaeal: TAM4_2347.
* 2-Deoxy-D-ribose 1-phosphate <=> 2-Deoxy-D-ribose 5-phosphate (R02749, EC 5.4.2.7). Catalysed by phosphopentomutase: TAM4_903.
* 2-Deoxy-D-ribose 5-phosphate <=> D-Glyceraldehyde 3-phosphate. 2-Deoxy-D-ribose 5-phosphate <=> D-Glyceraldehyde 3-phosphate + Acetaldehyde (R01066, EC 4.1.2.4). Catalysed by deoxyribose-phosphate aldolase: TAM4_1188.
* 3-Oxoacyl-[acyl-carrier protein] <=> (3R)-3-Hydroxyacyl-[acyl-carrier protein]. (3R)-3-Hydroxyacyl-[acyl-carrier protein] + NADP+ <=> 3-Oxoacyl-[acyl-carrier protein] + NADPH + H+ (R02767, EC 1.1.1.100). Catalysed by 3-oxoacyl-[acyl-carrier protein] reductase: TAM4_2165, TAM4_537.
* XTP <=> Xanthosine 5'-phosphate. XTP + H2O <=> Xanthosine 5'-phosphate + Diphosphate (R02720, EC 3.6.1.66). Catalysed by XTP/dITP diphosphohydrolase: TAM4_1385.
* 3'-AMP <=> Adenosine. 3'-AMP + H2O <=> Adenosine + Orthophosphate (R01562, EC 3.1.3.6). Catalysed by 5'/3'-nucleotidase: TAM4_1948.
* 3'-UMP <=> Uridine. 3'-UMP + H2O <=> Uridine + Orthophosphate (R01877, EC 3.1.3.6). Catalysed by 5'/3'-nucleotidase: TAM4_1948.
* Carbamate <=> Carbamoyl phosphate. ATP + Carbamate <=> ADP + Carbamoyl phosphate (R01395, EC 2.7.2.2). Catalysed by carbamate kinase: TAM4_1238.
* L-Selenocysteine <=> L-Alanine + Hydrogen selenide. L-Selenocysteine + Reduced acceptor <=> Hydrogen selenide + L-Alanine + Acceptor (R03599, EC 4.4.1.16). Catalysed by cysteine desulfurase / selenocysteine lyase: TAM4_2010.
* Glutaminyl-tRNA <=> L-Glutamyl-tRNA(Gln). Glutaminyl-tRNA + L-Glutamate + Orthophosphate + ADP <=> L-Glutamyl-tRNA(Gln) + L-Glutamine + ATP + H2O (R03905, EC 6.3.5.7). Catalysed by glutamyl-tRNA(Gln) amidotransferase subunit E: TAM4_791; glutamyl-tRNA(Gln) amidotransferase subunit D: TAM4_433.
* 3'-CMP <=> Cytidine. 3'-CMP + H2O <=> Cytidine + Orthophosphate (R02370, EC 3.1.3.6). Catalysed by 5'/3'-nucleotidase: TAM4_1948.
* L-Selenomethionine <=> Selenomethionyl-tRNA(Met). ATP + L-Selenomethionine + tRNA(Met) <=> AMP + Diphosphate + Selenomethionyl-tRNA(Met) (R04773, EC 6.1.1.10). Catalysed by methionyl-tRNA synthetase: TAM4_1724.
* Guanosine 3'-phosphate <=> Guanosine. Guanosine 3'-phosphate + H2O <=> Guanosine + Orthophosphate (R02148, EC 3.1.3.6). Catalysed by 5'/3'-nucleotidase: TAM4_1948.
* (R)-Lipoate <=> Lipoyl-AMP. ATP + (R)-Lipoate <=> Diphosphate + Lipoyl-AMP (R07770, EC 6.3.1.20). Catalysed by lipoate---protein ligase: TAM4_1169, TAM4_855.
* (R)-Lipoate <=> Enzyme N6-(lipoyl)lysine. ATP + (R)-Lipoate + [Lipoyl-carrier protein]-L-lysine <=> Protein N6-(lipoyl)lysine + AMP + Diphosphate (R11143, EC 6.3.1.20). Catalysed by lipoate---protein ligase: TAM4_1169, TAM4_855.
* (R)-Lipoate <=> Lipoylprotein. ATP + (R)-Lipoate + Glycine cleavage system H <=> Lipoylprotein + AMP + Diphosphate (R12433, EC 6.3.1.20). Catalysed by lipoate---protein ligase: TAM4_1169, TAM4_855.
* Dihydrolipoate <=> Dihydrolipoyl-AMP. ATP + Dihydrolipoate <=> Dihydrolipoyl-AMP + Diphosphate (R12434). Catalysed by lipoate---protein ligase: TAM4_1169, TAM4_855.

Other genes on the map:
* TAM4_1363: sodium ion-dependent V-type ATP synthase subunit G [K02107]
* TAM4_1338: sodium ion-dependent V-type ATP synthase subunit A [K02117; EC 7.1.2.2, 7.2.2.1]
* TAM4_1370: sodium ion-dependent V-type ATP synthase subunit B [K02118]
* TAM4_1347: sodium ion-dependent V-type ATP synthase subunit C [K02119]
* TAM4_1168: sodium ion-dependent V-type ATP synthase subunit D [K02120]
* TAM4_1195: sodium ion-dependent V-type ATP synthase subunit E [K02121]
* TAM4_1328: sodium ion-dependent V-type ATP synthase subunit F [K02122]
* TAM4_1157: sodium ion-dependent V-type ATP synthase subunit I [K02123]
* TAM4_1413: sodium ion-dependent V-type ATP synthase subunit K [K02124]
* TAM4_262: thiosulfate dehydrogenase (quinone) large subunit [K16937; EC 1.8.5.2]

Modules complete in this genome:
* Serine biosynthesis, glycerate-3P => serine (M00020)
* C10-C20 isoprenoid biosynthesis, bacteria (M00364)
* C10-C20 isoprenoid biosynthesis, archaea (M00365)
* Adenine ribonucleotide biosynthesis, IMP => ADP,ATP (M00049)
* Pyrimidine ribonucleotide biosynthesis, UMP => UDP/UTP,CDP/CTP (M00052)
* Polyamine biosynthesis, arginine => agmatine => putrescine => spermidine (M00133)
* Glycolysis, core module involving three-carbon compounds (M00002)
* Gluconeogenesis, oxaloacetate => fructose-6P (M00003)
* PRPP biosynthesis, ribose-5P => PRPP (M00005)
* Glycolysis (Embden-Meyerhof pathway), glucose => pyruvate (M00001)
* V/A-type ATPase, prokaryotes (M00159)
* Pentose phosphate pathway, archaea, fructose-6P => ribose-5P (M00580)
* Pyruvate oxidation, pyruvate => acetyl-CoA (M00307)
* C5 isoprenoid biosynthesis, mevalonate pathway, archaea (M00849)
* dTDP-L-Rha biosynthesis, Glc-1P => dTDP-L-Rha (M00793)
* Glycogen biosynthesis, glucose-1P => glycogen/starch (M00854)
* Molybdenum cofactor biosynthesis, GTP => molybdenum cofactor (M00880)
* Coenzyme A biosynthesis, archaea, 2-oxoisovalerate => 4-phosphopantoate => CoA (M00914)
* Pentose bisphosphate pathway (nucleoside degradation), archaea, nucleoside/NMP => 3-PGA/glycerone phosphate (M00968)
* UDP-GlcNAc biosynthesis, prokaryotes, Fru-6P => UDP-GlcNAc (M00909)
* Pyridoxal phosphate biosynthesis, R5P + glyceraldehyde-3P + glutamine => pyridoxal-P (M00916)
* GDP-Man biosynthesis, Fru-6P => GDP-Man (M01000)
* Sulfur reduction, sulfur => sulfide (M00986)
